One subsystem of Arabidopsis (sysbiolux/ISB705MetabolicNetworkModeling), a genome-scale metabolic model of Arabidopsis thaliana: 9 reactions and 22 genes.
The model file names no subsystems; reactions are grouped by the subsystem or pathway that their identifiers have in BiGG, VMH, KEGG or MetaCyc, so a group may be only a fragment of its pathway.

reaction | equation | compartment | EC | gene rule | PMID
1,4-alpha-D-Glucan:1,4-alpha-D-glucan 4-alpha-D-glycosyltransferase | GDP-L-fucose + Glycan ⇌ GDP + Glycan | cytoplasm | - | FT1 | -
1-alpha-D-galactosyl-myo-inositol:raffinose galactosyltransferase | GDP-L-fucose + Glycan ⇌ GDP + Glycan | cytoplasm | - | FT1 | -
leucocyanidin,2-oxoglutarate:oxygen oxidoreductase | GDP-L-fucose + Glycan ⇌ GDP + Glycan | cytoplasm | - | FT1 | -
leucocyanidin,2-oxoglutarate:oxygen oxidoreductase | GDP-L-fucose + Glycan ⇌ GDP + Glycan | cytoplasm | - | CALS1 or AT1G11880 or AT1G14070 or FUT6 or EBS3 or EBS1 or FUT13 or AT1G78800 or FUT2 or CALS5 or FUT10 or FUT5 or LEW3 or AT2G44660 or GAUT9 or QUA1 or SQD2 or ALG10 or AT5G14850 or PNT1 or AT5G38460 | -
leucocyanidin,2-oxoglutarate:oxygen oxidoreductase | GDP-L-fucose + Glycan ⇌ GDP + Glycan | cytoplasm | - | FT1 | -
leucocyanidin,2-oxoglutarate:oxygen oxidoreductase | GDP-L-fucose + Glycan ⇌ GDP + Glycan | cytoplasm | - | FT1 | -
leucocyanidin,2-oxoglutarate:oxygen oxidoreductase | GDP-L-fucose + Glycan ⇌ GDP + Glycan | cytoplasm | - | FT1 | -
GDP-mannose:glycolipid 1,2-alpha-D-mannosyltransferase | GDP-L-fucose + Glycan ⇌ GDP + Glycan | cytoplasm | - | FT1 | -
Galactoside alpha-1,2-L-fucosyltransferase | GDP-L-fucose + Glycan ⇌ GDP + Glycan | cytoplasm | - | FT1 | -

Genes: FT1, CALS1, AT1G11880, AT1G14070, FUT6, EBS3, EBS1, FUT13, AT1G78800, FUT2, CALS5, FUT10, FUT5, LEW3, AT2G44660, GAUT9, QUA1, SQD2, ALG10, AT5G14850, PNT1, AT5G38460

Subsystem: Glycosphingolipid biosynthesis - lacto and neolacto series